1950450.0 (lanl/friendlyNets): Folate biosynthesis
Organism: Bacteroidales bacterium UBA2716
13 reactions and 11 genes.
The model file names no subsystems; reactions are grouped by the subsystem or pathway that their identifiers have in BiGG, VMH, KEGG or MetaCyc, so a group may be only a fragment of its pathway.

reaction | equation | compartment | EC | gene rule | PMID
5,6,7,8-tetrahydrobiopterin:NAD+ oxidoreductase | Dihydrobiopterin + NADH + H+ <-> Tetrahydrobiopterin + NAD | cytosol | 1.5.1.34, 1.6.99.7 | MDA3823932.1 | -
5,6,7,8-tetrahydrobiopterin:NADP+ oxidoreductase | NADPH + H+ + Dihydrobiopterin <-> NADP + Tetrahydrobiopterin | cytosol | 1.5.1.34 | MDA3823932.1 | -
chorismate:L-glutamine aminotransferase | L-Glutamine + Chorismate <-> ADC + L-Glutamate | cytosol | 2.6.1.85 | MDA3824210.1 | -
GTP 8,9-hydrolase | H2O + GTP -> Formamidopyrimidine nucleoside triphosphate | cytosol | 3.5.4.16 | MDA3822970.1 | -
formamidopyrimidine nucleoside triphosphate amidohydrolase | Formamidopyrimidine nucleoside triphosphate + H2O <-> 2,5-Diaminopyrimidine nucleoside triphosphate + Formate + H+ | cytosol | 3.5.4.16 | MDA3822970.1 | -
2,5-Diaminopyrimidine nucleoside triphosphate mutase | 2,5-Diaminopyrimidine nucleoside triphosphate <-> 2,5-Diamino-6-(5'-triphosphoryl-3',4'-trihydroxy-2'-oxopentyl)- amino-4-oxopyrimidine | cytosol | 3.5.4.16 | MDA3822970.1 or MDA3822086.1 | -
2-Amino-4-hydroxy-6-(erythro-1,2,3-trihydroxypropyl) dihydropteridine triphosphate hydrolase | 2,5-Diamino-6-(5'-triphosphoryl-3',4'-trihydroxy-2'-oxopentyl)- amino-4-oxopyrimidine -> 7,8-Dihydroneopterin 3'-triphosphate + H2O | cytosol | 3.5.4.16 | MDA3823194.1 or MDA3822970.1 | -
2-amino-4-hydroxy-6-(erythro-1,2,3-trihydroxypropyl) dihydropteridine triphosphate lyase | 7,8-Dihydroneopterin 3'-triphosphate <-> 6-Pyruvoyltetrahydropterin + Triphosphate | cytosol | 4.2.3.12 | MDA3822946.1 | -
2-Amino-4-hydroxy-6-(erythro-1,2,3-trihydroxypropyl) dihydropteridine triphosphate phosphohydrolase (alkaline optimum) | 3 H2O + 7,8-Dihydroneopterin 3'-triphosphate -> 3 Phosphate + 3 H+ + Dihydroneopterin | cytosol | 3.1.3.1 | MDA3821247.1 or MDA3823014.1 | -
2-amino-4-hydroxy-6-(D-erythro-1,2,3-trihydroxypropyl)-7,8-dihydropteridine glycolaldehyde-lyase | Dihydroneopterin <-> Glycolaldehyde + 6-hydroxymethyl dihydropterin | cytosol | 4.1.2.25 | MDA3821594.1 | -
ATP:2-amino-4-hydroxy-6-hydroxymethyl-7,8-dihydropteridine 6'-pyrophosphotransferase | ATP + 6-hydroxymethyl dihydropterin -> AMP + H+ + 2-Amino-4-hydroxy-6-hydroxymethyl-7-8-dihydropteridinediphosphate | cytosol | 2.7.6.3 | MDA3822023.1 | -
2-amino-4-hydroxy-6-hydroxymethyl-7,8-dihydropteridine-diphosphate:4-aminobenzoate 2-amino-4-hydroxydihydropteridine-6-methenyltransferase | ABEE + 2-Amino-4-hydroxy-6-hydroxymethyl-7-8-dihydropteridinediphosphate -> PPi + H+ + Dihydropteroate | cytosol | 2.5.1.15 | MDA3822023.1 or MDA3822858.1 | -
2-amino-4-hydroxy-6-hydroxymethyl-7,8-dihydropteridine:4-aminobenzoate 2-amino-4-hydroxydihydropteridine-6-methenyltransferase | ABEE + 6-hydroxymethyl dihydropterin <-> H2O + Dihydropteroate | cytosol | 2.5.1.15 | MDA3822023.1 or MDA3822858.1 | -

Genes: MDA3822023.1, MDA3822858.1, MDA3821594.1, MDA3823194.1, MDA3822970.1, MDA3822086.1, MDA3822946.1, MDA3821247.1, MDA3823014.1, MDA3823932.1, MDA3824210.1